One subsystem of Pseudomonas_SEED_model (gregmedlock/psy_recon), a genome-scale metabolic model of an organism or community that the file does not name: 12 reactions and 13 genes.
The model file names no subsystems; reactions are grouped by the subsystem or pathway that their identifiers have in BiGG, VMH, KEGG or MetaCyc, so a group may be only a fragment of its pathway.

- Dihydroneopterin <-> Glycolaldehyde + 6-hydroxymethyl dihydropterin in the cytosol_0. 2 amino 4 hydroxy 6 D erythro 1 2 3 trihydroxypropyl 7 8 dihydropteridine glycolaldehyde lyase (EC 4.1.2.25), encoded by AAO54084.1.
- ATP + 6-hydroxymethyl dihydropterin <-> AMP + H+ + 2-Amino-4-hydroxy-6-hydroxymethyl-7-8-dihydropteridinediphosphate in the cytosol_0. ATP 2 amino 4 hydroxy 6 hydroxymethyl 7 8 dihydropteridine 6 pyrophosphotransferase (EC 2.7.6.3), encoded by AAO54496.1 or AAO54085.1.
- ABEE + 2-Amino-4-hydroxy-6-hydroxymethyl-7-8-dihydropteridinediphosphate -> PPi + H+ + Dihydropteroate in the cytosol_0. 2 amino 4 hydroxy 6 hydroxymethyl 7 8 dihydropteridine diphosphate 4 aminobenzoate 2 amino 4 hydroxydihydropteridine 6 methenyltransferase (EC 2.5.1.15), encoded by AAO57944.1 or (AAO55268.1 or AAO54572.1).
- ABEE + 6-hydroxymethyl dihydropterin <-> H2O + Dihydropteroate in the cytosol_0. 2 amino 4 hydroxy 6 hydroxymethyl 7 8 dihydropteridine 4 aminobenzoate 2 amino 4 hydroxydihydropteridine 6 methenyltransferase (EC 2.5.1.15), encoded by AAO57944.1 or (AAO55268.1 or AAO54572.1).
- ATP + L-Glutamate + Dihydropteroate -> ADP + Phosphate + H+ + Dihydrofolate in the cytosol_0. 7,8-dihydropteroate:L-glutamate ligase (ADP-forming) (EC 6.3.2.12, 6.3.2.17), encoded by AAO57283.1 and AAO57283.1.
- L-Glutamine + Chorismate <-> L-Glutamate + ADC in the cytosol_0. chorismate:L-glutamine aminotransferase (EC 2.6.1.85), encoded by AAO54134.1 or AAO54134.1 or AAO55796.1.
- ATP + L-Glutamate + Tetrahydrofolate -> ADP + Phosphate + H+ + THF-L-glutamate in the cytosol_0. Tetrahydrofolate:L-glutamate gamma-ligase (ADP-forming) (EC 6.3.2.17), encoded by AAO57283.1 and AAO57283.1.
- ADC -> Pyruvate + H+ + ABEE in the cytosol_0. 4-amino-4-deoxychorismate pyruvate-lyase (EC 4.1.3.38), encoded by AAO57297.1.
- H2O + GTP -> Formamidopyrimidine nucleoside triphosphate in the cytosol_0. GTP 8 9 hydrolase (EC 3.5.4.16), encoded by (AAO54709.1 or AAO55553.1) or AAO56083.1.
- H2O + Formamidopyrimidine nucleoside triphosphate <-> Formate + H+ + 2,5-Diaminopyrimidine nucleoside triphosphate in the cytosol_0. formamidopyrimidine nucleoside triphosphate amidohydrolase (EC 3.5.4.16), encoded by (AAO55553.1 or AAO54709.1) or AAO56083.1.
- 2,5-Diaminopyrimidine nucleoside triphosphate <-> 2,5-Diamino-6-(5'-triphosphoryl-3',4'-trihydroxy-2'-oxopentyl)- amino-4-oxopyrimidine in the cytosol_0. 2 5 Diaminopyrimidine nucleoside triphosphate mutase (EC 3.5.4.16), encoded by (AAO54709.1 or AAO55553.1) or AAO56083.1.
- 2,5-Diamino-6-(5'-triphosphoryl-3',4'-trihydroxy-2'-oxopentyl)- amino-4-oxopyrimidine -> H2O + 7,8-Dihydroneopterin 3'-triphosphate in the cytosol_0. 2 Amino 4 hydroxy 6 erythro 1 2 3 trihydroxypropyl dihydropteridine triphosphate hydrolase (EC 3.5.4.16), encoded by (AAO55553.1 or AAO54709.1) or AAO56083.1.

Subsystem: Folate biosynthesis